ST32133_grampos_2022gapclosed (jeremymchacon/comets_protocols): Exchange and demand reactions
Organism: an organism or community that the file does not name
274 reactions.

Boundary reactions, extracellular space, leaves the system: (S)-Propane-1,2-diol; D-Glucose; 2',3'-Cyclic AMP; 2',3'-Cyclic CMP; 2',3'-Cyclic GMP; 2',3'-Cyclic UMP; 2-Dehydro-D-gluconate; Bicarbonate; 2 Hydroxymethyl phenol; 2-Phosphoglycolate; 3,4-Dihydroxybenzoate; L-Leucine; 3'-AMP; 3'-cmp; 3'-GMP; 3 Hydroxyphenylacetic acid; 3-Methylbutanoic acid; L-alanine-D-glutamate-meso-2,6-diaminoheptanedioate; 3'-UMP; 4-Hydroxybenzaldehyde; 4-Hydroxy-benzyl alcohol; 4-Hydroxybenzoate; L-Alanine; Dextrin; Starch; L-Arabinose; 4-Aminobutanoate; Acetaldehyde; N-Acetyl-D-glucosamine; Acetate; Choline; N-Acetylneuraminate; R Acetoin; Acetyl-cystine-bimane; Adenosine; Inosine; Adenine; Acetamide; Agmatine; L-Malate; D-Alanyl-D-alanine; L-Asparagine; D-Alanine; L-Glutamine; Glycine; L-Threonine; L-Arginine; Allantoin; AMP; Cys-Gly; Maltose; Maltotriose; N-Acetyl-D-glucosamine(anhydrous)N-Acetylmuramic acid; D Arabinose; Arbutin; L-Lysine; Ornithine; L-Aspartate; Arsenite; Arsenate; L-Proline; Beta-Alanine; Cellobiose; Methanol; Alpha Methyl D glucoside; Beta Methylglucoside; Bimane; Butanol; Butanesulfonate; Butanesulfonate; Butyrate (n-C4:0); Benzoate; Cellulose (n=4 repeating units); Choline sulfate; Citrate; Succinate; Formate; Oxalate; CMP; P-Cresol; L-Carnitine; Cytosine; Crotonobetaine; Cu+; Cyanate; L-Glutamate; Diacetyl; Deoxyadenosine; DAMP; Decanoate (n-C10:0); DCMP; 2-Dehydro-3-deoxy-D-gluconate; DGMP; Dihydroxyacetone; Deoxyribose; D-Serine; DTMP; Celluose (n=500 repeating units, beta-1,4 glc); D-Galacturonate; Ethanesulfonate; Ethanesulfonate; Ethanol; H2; Enterochelin; Fe-enterobactin; D-Fructose; Fumarate; Sn-Glycero-3-phosphocholine; Sn-Glycero-3-phosphoethanolamine; Sn-Glycero-3-phospho-1-inositol; Glycerophosphoserine; D-Galactose; L-Galactonate; D-Galactonate; Galactomannan(n=4 repeat units mannose, alpha-1,4 man); Galactomannan(n=6 repeat units mannose, alpha-1,4 man); Galactitol; D-Glucosamine; Reduced glutathione; D-Gluconate; Glucomannan (n=4 repeat units, glc beta-1,4 man); Glucomannan (n=600 repeat units, glc beta-1,4 man); Glucomannan (n=6 repeat units, glc beta-1,4 man); D Gluconate; D-Glucarate; D-Glucuronate; Beta-1,3/1,4-glucan (Barley, n=1500, Glc beta1->3,4 Glc); Beta-1,3/1,4-glucan (Barley, n=6, Glc beta1->3,4 Glc); Beta-1,3/1,4-glucan (Barley, n=4, Glc beta1->3,4 Glc); Glycerol 3-phosphate; D-Glyceraldehyde; Glycine betaine; Glycerol; 4-Amino-4-deoxy-L-arabinose modified core oligosaccharide lipid A (G. metallireducens, variant 2); GMP; Guanosine; Guanine; Hydrogen sulfide; 3-hydroxycinnamic acid; Protoheme; Hexanesulfonate; L-Histidine; 4-Hydroxyphenylacetate; 3-(3-hydroxy-phenyl)propionate; Hydroquinone; Hypoxanthine; Taurine; Isobutyrate; L-Isoleucine; IMP.

Boundary reactions, extracellular space, leaves the system: Myo-Inositol; Isethionic acid; Isethionate; Alpha L Arabinan; Lactose; L-alanine-D-glutamate; L-alanine-L-glutamate; L-Cysteate; L-Lactate; Laminaribiose; Laminarin (n=30 repeat units, beta -1,3 glc); D-Malate; Maltoheptaose; Maltohexaose; Maltopentaose; Maltotetraose; D-Mannose; Mannobiose (beta-1,4); Mannotriose (beta-1,4); Mannotetraose; Two linked disacharide pentapeptide murein units (uncrosslinked, middle of chain); Two disacharide linked murein units, pentapeptide crosslinked tetrapeptide (A2pm->D-ala) (middle of chain); Two disacharide linked murein units, pentapeptide corsslinked tripeptide (A2pm->A2pm) (middle of chain); Three linked disacharide pentapeptide murein units (uncrosslinked, middle of chain); Three disacharide linked murein units (pentapeptide crosslinked tetrapeptide (A2pm->D-ala) tetrapeptide corsslinked tetrapeptide (A2pm->D-ala)) (middle of chain); Two disacharide linked murein units, tetrapeptide corsslinked tetrapeptide (A2pm->D-ala) (middle of chain); Three disacharide linked murein units (tetrapeptide crosslinked tetrapeptide (A2pm->D-ala) & tetrapeptide corsslinked tetrapeptide (A2pm->D-ala)) (middle of chain); Two linked disacharide pentapeptide and tetrapeptide murein units (uncrosslinked, middle of chain); Two linked disacharide tetrapeptide murein units (uncrosslinked, middle of chain); Two linked disacharide tetrapeptide and tripeptide murein units (uncrosslinked, middle of chain); Two linked disacharide pentapeptide and tripeptide murein units (uncrosslinked, middle of chain); Melibiose; L-Methionine; L Methionine S oxide; L methionine R oxide; D-Mannitol; Undecaprenyl-diphospho-N-acetylmuramoyl-(N-acetylglucosamine)-L-ala-D-glu-meso-2,6-diaminopimeloyl-D-ala-D-ala; Undecaprenyl diphosphate; Methanesulfonate; M-Xylene; Nitrogen; NMN; Nitrite; UMP; N Ribosylnicotinamide C11H15N2O5; Nitrate; Nitric oxide; Oxaloacetate; Undecaprenyl diphosphate galactose-rhamnose-mannose-abequose-acetyl; Octanoate (n-C8:0); Orotate; Phenylacetic acid; Phthiocerol dimycocerosate A (Mtb); Phenol palmitic acid; (R)-Pantothenate; Propionate (n-C3:0); Phenol phthiocerol dimycocerosate (Mtb); Phenylpropanoate; L-Prolinylglycine; Putrescine; P-methyltoluene; Pyruvate; Urate; L-Valine; Raffinose; Ribitol; Spermidine; Urea; D-Ribose; L-Rhamnose; Salmochelin-S4-Fe-III; Salmochelin-S4; Salicin; D-Sorbitol; Shikimate; Sulfite; Sulfur; Sucrose; Sulfoacetate; Sulfoacetate; D-tartrate; L-tartrate; Thiamin; Toluene; Trehalose; Thiosulfate; Uracil; Vanillate; Xanthine; Xanthosine 5'-phosphate; Xanthosine; Xylan (12 backbone units, 3 glcur side chain); Xylan (4 backbone units, 1 glcur side chain); Xylan (8 backbone units, 2 glcur side chain); Xylotriose; D-Xylose; Xylobiose; L-Xylulose; Glycogen; N-Acetyl-D-mannosamine; D-Tagatose; D-Glucose 6-phosphate.

Boundary reactions, extracellular space, both ways: H2O; H+; Chloride; Phosphate; Ammonium; Fe3+; Potassium; Calcium; Magnesium; Mn2+; Co2+; Zinc; CO2; Cu2+; O2; Fe2+; Molybdate; Sulfate.

Boundary reactions, cytosol, leaves the system: 4-Hydroxy-benzyl alcohol; Bis-molybdopterin guanine dinucleotide; Molybdate; Siroheme.